S. cerevisiae genome-scale model (Sophlechim/Modelagem-in-silico-de-plataformas-microbianas-em-escala-gen-mica): Folate metabolism
Organism: Saccharomyces cerevisiae S288C
18 reactions and 9 genes.

reaction | equation | compartment | EC | gene rule | PMID
GTP cyclohydrolase 1 | GTP_C10H16N5O14P3 -> 7,8-dihydroneopterin 3'-triphosphate_C9H16N5O13P3 + formate_CH2O2 | cytosol | 3.5.4.16 | FOL2 [YGR267C] | -
Dihydroneopterin triphosphate pyrophosphorylase | 7,8-dihydroneopterin 3'-triphosphate_C9H16N5O13P3 -> 7,8-dihydroneopterin 3'-phosphate_C9H14N5O7P + diphosphate_H4O7P2 | cytosol | 3.6.1.- | - | -
ATPase GET3 | 7,8-dihydroneopterin 3'-phosphate_C9H14N5O7P -> 7,8-dihydroneopterin_C9H13N5O4 + phosphate_H3O4P | cytosol | 3.6.3.16 | GET3 [YDL100C] | -
Dihydroneopterin aldolase | 7,8-dihydroneopterin_C9H13N5O4 -> 2-amino-6-(hydroxymethyl)-7,8-dihydropteridin-4-ol_C7H9N5O2 + glycolaldehyde_C2H4O2 | cytosol | 4.1.2.25 | FOL1 [YNL256W] | -
2-amino-4-hydroxy-6-hydroxymethyldihydropteridine pyrophosphokinase | 2-amino-6-(hydroxymethyl)-7,8-dihydropteridin-4-ol_C7H9N5O2 + ATP_C10H16N5O13P3 -> (2-amino-4-hydroxy-7,8-dihydropteridin-6-yl)methyl trihydrogen diphosphate_C7H11N5O8P2 + AMP_C10H14N5O7P | cytosol | 2.7.6.3 | FOL1 [YNL256W] | -
Dihydropteroate synthase | (2-amino-4-hydroxy-7,8-dihydropteridin-6-yl)methyl trihydrogen diphosphate_C7H11N5O8P2 + 4-aminobenzoate_C7H7NO2 -> dihydropteroate_C14H14N6O3 + diphosphate_H4O7P2 | cytosol | 2.5.1.15 | FOL1 [YNL256W] | -
Dihydrofolate synthase | ATP_C10H16N5O13P3 + dihydropteroate_C14H14N6O3 + L-glutamate_C5H9NO4 -> ADP_C10H15N5O10P2 + dihydrofolate_C19H21N7O6 + phosphate_H3O4P | cytosol | 6.3.2.12 | - | -
Probable folylpolyglutamate synthase | ATP_C10H16N5O13P3 + L-glutamate_C5H9NO4 + tetrahydrofolate_C19H23N7O6 <-> ADP_C10H15N5O10P2 + phosphate_H3O4P + tetrahydrofolyl-(Glu)n_C24H30N8O9 | cytosol | 6.3.2.17 | RMA1 [YKL132C] | -
Folylpolyglutamate synthase | ATP_C10H16N5O13P3 + L-glutamate_C5H9NO4 + tetrahydrofolate_C19H23N7O6 <-> ADP_C10H15N5O10P2 + phosphate_H3O4P + tetrahydrofolyl-(Glu)n_C24H30N8O9 | cytosol | 6.3.2.17 | FOL3 [YMR113W] | -
Folylpolyglutamate synthase | ATP_C10H16N5O13P3 + L-glutamate_C5H9NO4 + tetrahydrofolate_C19H23N7O6 <-> ADP_C10H15N5O10P2 + phosphate_H3O4P + tetrahydrofolyl-(Glu)n_C24H30N8O9 | cytosol | 6.3.2.17 | MET7 [YOR241W] | -
Dihydrofolate reductase | dihydrofolate_C19H21N7O6 + NADPH_C21H30N7O17P3 -> NADP(+)_C21H28N7O17P3 + tetrahydrofolate_C19H23N7O6 | cytosol | 1.5.1.3 | DFR1 [YOR236W] | -
Dihydropteroate synthase | 2-amino-6-(hydroxymethyl)-7,8-dihydropteridin-4-ol_C7H9N5O2 + 4-aminobenzoate_C7H7NO2 -> dihydropteroate_C14H14N6O3 | cytosol | 2.5.1.15 | FOL1 [YNL256W] | -
Alkaline phosphatase | 7,8-dihydroneopterin 3'-triphosphate_C9H16N5O13P3 -> 7,8-dihydroneopterin_C9H13N5O4 + 3 phosphate_H3O4P | cytosol | 3.1.3.1 | PHO8 [YDR481C] | -
Aminodeoxychorismate synthase | chorismate_C10H10O6 + L-glutamine_C5H10N2O3 -> 4-amino-4-deoxychorismate_C10H11NO5 + L-glutamate_C5H9NO4 | cytosol | 2.6.1.85 | ABZ1 [YNR033W] | -
Aminodeoxychorismate lyase | 4-amino-4-deoxychorismate_C10H11NO5 -> 4-aminobenzoate_C7H7NO2 + pyruvate_C3H4O3 | cytosol | 4.-.-.- | - | -
Dihydrofolate reductase | dihydrofolate_C19H21N7O6 + NADPH_C21H30N7O17P3 -> NADP(+)_C21H28N7O17P3 + tetrahydrofolate_C19H23N7O6 | mitochondrion | 1.5.1.3 | DFR1 [YOR236W] | -
5-formyltetrahydrofolate cyclo-ligase | 10-formyltetrahydrofolate_C20H23N7O7 + ATP_C10H16N5O13P3 -> 5-methyltetrahydrofolate_C20H25N7O6 + ADP_C10H15N5O10P2 + phosphate_H3O4P | mitochondrion | 6.3.3.2 | - | -
5-formyltetrahydrofolate cyclo-ligase | 10-formyltetrahydrofolate_C20H23N7O7 + ATP_C10H16N5O13P3 -> 5-methyltetrahydrofolate_C20H25N7O6 + ADP_C10H15N5O10P2 + phosphate_H3O4P | cytosol | 6.3.3.2 | - | -

Genes: FOL2, PHO8, GET3, FOL1, ABZ1, DFR1, RMA1, FOL3, MET7